Glutathione metabolism in Streptococcus pneumoniae SPN7465
Subsystem of AGORA2 Streptococcus pneumoniae SPN7465, a genome-scale metabolic model of Streptococcus pneumoniae SPN7465, version 2.01. It holds 5 reactions and 3 genes.

1. Alanyl Aminopeptidase (Cys-Gly), EC 3.4.11.1, 3.4.11.2, 3.4.11.23, 3.4.13.-, 3.4.13.18
   L-cysteinylglycine + H2O -> L-cysteine + Glycine  (cytosol)
   Genes: SPN7465_RS02740 or SPN7465_RS06000

2. Gamma-Glutamylcysteine Synthetase, EC 6.3.2.2
   ATP + L-cysteine + L-glutamate -> ADP + gamma-L-Glutamyl-L-cysteine + H+ + phosphate  (cytosol)

3. Glutathione Synthetase, EC 6.3.2.3
   ATP + gamma-L-Glutamyl-L-cysteine + Glycine -> ADP + Reduced glutathione + H+ + phosphate  (cytosol)

4. glutathione disulfide reductase, EC 1.8.1.7
   2 Reduced glutathione + NADP+ <-> Oxidized glutathione + H+ + NADPH  (cytosol)
   Genes: SPN7465_RS01245

5. Gamma-glutamyltransferase, EC 2.3.2.2
   L-cysteinylglycine + L-glutamate -> Reduced glutathione + H2O  (cytosol)

Genes: SPN7465_RS02740, SPN7465_RS06000, SPN7465_RS01245